AGORA2 Shigella flexneri K 315: Glutathione metabolism
Organism: Shigella flexneri K 315
8 reactions and 13 genes.

reaction | equation | compartment | EC | gene rule | PMID
5GLUP5T1: (5-Glutamyl)-peptide:amino-acid 5-glutamyltransferase | L-3-Cyanoalanine + L-glutamate + H+ ⇌ gamma-Glutamyl-beta-cyanoalanine + H2O | cytosol | 2.3.2.2 | BE26_RS23175 | -
5GLUP5T2: (5-Glutamyl)-peptide:amino-acid 5-glutamyltransferase | L-3-Cyanoalanine + L-glutamate + 2 H+ → gamma-Glutamyl-3-aminopropiononitrile + CO2 + H2O | cytosol | 2.3.2.2 | BE26_RS23175 | -
AMPTASECG: Alanyl Aminopeptidase (Cys-Gly) | L-cysteinylglycine + H2O → L-cysteine + Glycine | cytosol | 3.4.11.1, 3.4.11.2, 3.4.11.23, 3.4.13.-, 3.4.13.18 | BE26_RS00835 or BE26_RS24880 or BE26_RS14130 or BE26_RS04625 or BE26_RS01215 or BE26_RS03795 or BE26_RS14860 or (BE26_RS25220 or BE26_RS03795) | -
GLUCYS: Gamma-Glutamylcysteine Synthetase | ATP + L-cysteine + L-glutamate → ADP + gamma-L-Glutamyl-L-cysteine + H+ + phosphate | cytosol | 6.3.2.2 | BE26_RS17905 | -
GTHS: Glutathione Synthetase | ATP + gamma-L-Glutamyl-L-cysteine + Glycine → ADP + Reduced glutathione + H+ + phosphate | cytosol | 6.3.2.3 | BE26_RS16800 | -
GTHP: Glutathione Peroxidase | 2 Reduced glutathione + Hydrogen peroxide → Oxidized glutathione + 2 H2O | cytosol | 1.11.1.9 | BE26_RS08730 | -
GTHRD: glutathione disulfide reductase | 2 Reduced glutathione + NADP+ ⇌ Oxidized glutathione + H+ + NADPH | cytosol | 1.8.1.7 | BE26_RS22860 | -
GGTA: Gamma-glutamyltransferase | L-cysteinylglycine + L-glutamate → Reduced glutathione + H2O | cytosol | 2.3.2.2 | BE26_RS23175 | -